A KEGG organism pathway
Organism: Paraburkholderia xenovorans LB400 (Prokaryotes > Bacteria > Betaproteobacteria > Paraburkholderia) (part 2 of 2)
Genes are placed on KEGG's reference pathway by orthology. The organism may not use every step.

Reaction sequence 15 (genes listed for only part of it)
5. Precorrin 4 => Precorrin 5. S-Adenosyl-L-methionine + Precorrin 4 <=> S-Adenosyl-L-homocysteine + Precorrin 5 (R05181, EC 2.1.1.133). Catalysed by precorrin-4/cobalt-precorrin-4 C11-methyltransferase: cobM.
6. Precorrin 5 => Precorrin 6X. Reaction R05219. No gene is listed for this step.
7. Precorrin 6X => Precorrin 6Y. Precorrin 6Y + NADP+ <=> Precorrin 6X + NADPH + H+ (R05150, EC 1.3.1.54). Catalysed by precorrin-6A/cobalt-precorrin-6A reductase: DR64_6563.
8. Precorrin 6Y => Precorrin 8X. 2 S-Adenosyl-L-methionine + Precorrin 6Y <=> 2 S-Adenosyl-L-homocysteine + Precorrin 8X + CO2 (R05149, EC 2.1.1.132). Catalysed by precorrin-6B C5,15-methyltransferase / cobalt-precorrin-6B C5,C15-methyltransferase: cbiT.
9. Precorrin 8X <=> Hydrogenobyrinate (R05177, EC 5.4.99.61). Catalysed by precorrin-8X/cobalt-precorrin-8 methylmutase: DR64_6559.
10. Hydrogenobyrinate => Hydrogenobyrinate a,c diamide. Hydrogenobyrinate + 2 L-Glutamine + 2 ATP + 2 H2O <=> Hydrogenobyrinate a,c diamide + 2 Orthophosphate + 2 L-Glutamate + 2 ADP (R05224, EC 6.3.5.9). Catalysed by cobyrinic acid a,c-diamide synthase: DR64_6964.
11. Hydrogenobyrinate a,c diamide => Cob(II)yrinate a,c diamide. Hydrogenobyrinate a,c diamide + Cobalt ion + ATP + H2O <=> Cob(II)yrinate a,c diamide + Orthophosphate + ADP + H+ (R05227, EC 6.6.1.2). Catalysed by cobaltochelatase CobN: cobN (DR64_6954); cobaltochelatase CobS: DR64_6018, DR64_6606; cobaltochelatase CobT: DR64_6019.

Reaction sequence 16 (genes listed for only part of it)
1. Malonyl-[acyl-carrier protein] => Malonyl-[acp] methyl ester. S-Adenosyl-L-methionine + Malonyl-[acyl-carrier protein] <=> S-Adenosyl-L-homocysteine + Malonyl-[acp] methyl ester (R09543, EC 2.1.1.197). Catalysed by malonyl-CoA O-methyltransferase: DR64_1851.
2. Malonyl-[acp] methyl ester => 3-Ketoglutaryl-[acp] methyl ester. Malonyl-[acp] methyl ester + Malonyl-[acyl-carrier protein] <=> 3-Ketoglutaryl-[acp] methyl ester + CO2 + Acyl-carrier protein (R10115, EC 2.3.1.179, 2.3.1.41). Catalysed by 3-oxoacyl-[acyl-carrier-protein] synthase I: DR64_3099, DR64_3103; 3-oxoacyl-[acyl-carrier-protein] synthase II: DR64_3102, fabF (DR64_3239).
3. 3-Ketoglutaryl-[acp] methyl ester => 3-Hydroxyglutaryl-[acp] methyl ester. 3-Ketoglutaryl-[acp] methyl ester + NADPH + H+ <=> 3-Hydroxyglutaryl-[acp] methyl ester + NADP+ (R10116, EC 1.1.1.100). Catalysed by 3-oxoacyl-[acyl-carrier protein] reductase: DR64_1102, DR64_1229, DR64_1307, DR64_1774, DR64_3101, fabG (DR64_3237), DR64_376, DR64_4254, DR64_4269, DR64_4486, DR64_458, DR64_4998, DR64_5028, DR64_5061, DR64_5606, DR64_689, DR64_7550, DR64_7830, DR64_7855, DR64_7857, DR64_959.
4. 3-Hydroxyglutaryl-[acp] methyl ester => Enoylglutaryl-[acp] methyl ester. 3-Hydroxyglutaryl-[acp] methyl ester <=> Enoylglutaryl-[acp] methyl ester + H2O (R10117, EC 4.2.1.59). Catalysed by 3-hydroxyacyl-[acyl-carrier-protein] dehydratase: fabZ (DR64_3858), fabZ (DR64_5678).
5. Enoylglutaryl-[acp] methyl ester => Glutaryl-[acp] methyl ester. Enoylglutaryl-[acp] methyl ester + NADPH + H+ <=> Glutaryl-[acp] methyl ester + NADP+ (R10118, EC 1.3.1.10). Catalysed by enoyl-[acyl-carrier protein] reductase I: DR64_3795, DR64_5695, DR64_8374.
6. Glutaryl-[acp] methyl ester => 3-Ketopimeloyl-[acp] methyl ester. Glutaryl-[acp] methyl ester + Malonyl-[acyl-carrier protein] <=> 3-Ketopimeloyl-[acp] methyl ester + CO2 + Acyl-carrier protein (R10119, EC 2.3.1.179, 2.3.1.41). Catalysed by 3-oxoacyl-[acyl-carrier-protein] synthase I: DR64_3099, DR64_3103; 3-oxoacyl-[acyl-carrier-protein] synthase II: DR64_3102, fabF.
7. 3-Ketopimeloyl-[acp] methyl ester => 3-Hydroxypimeloyl-[acp] methyl ester. 3-Ketopimeloyl-[acp] methyl ester + NADPH + H+ <=> 3-Hydroxypimeloyl-[acp] methyl ester + NADP+ (R10120, EC 1.1.1.100). Catalysed by 3-oxoacyl-[acyl-carrier protein] reductase: DR64_1102, DR64_1229, DR64_1307, DR64_1774, DR64_3101, fabG, DR64_376, DR64_4254, DR64_4269, DR64_4486, DR64_458, DR64_4998, DR64_5028, DR64_5061, DR64_5606, DR64_689, DR64_7550, DR64_7830, DR64_7855, DR64_7857, DR64_959.
8. 3-Hydroxypimeloyl-[acp] methyl ester => Enoylpimeloyl-[acp] methyl ester. 3-Hydroxypimeloyl-[acp] methyl ester <=> Enoylpimeloyl-[acp] methyl ester + H2O (R10121, EC 4.2.1.59). Catalysed by 3-hydroxyacyl-[acyl-carrier-protein] dehydratase: fabZ.
9. Enoylpimeloyl-[acp] methyl ester => Pimeloyl-[acyl-carrier protein] methyl ester. Enoylpimeloyl-[acp] methyl ester + NADPH + H+ <=> Pimeloyl-[acyl-carrier protein] methyl ester + NADP+ (R10122, EC 1.3.1.10). Catalysed by enoyl-[acyl-carrier protein] reductase I: DR64_3795, DR64_5695, DR64_8374.
10. Pimeloyl-[acyl-carrier protein] methyl ester => Pimeloyl-[acyl-carrier protein]. Reaction R09725. No gene is listed for this step.

Reaction sequence 17 (genes listed for only part of it)
1. GTP => 2,5-Diamino-6-(5-phospho-D-ribosylamino)pyrimidin-4(3H)-one. GTP + 4 H2O <=> Formate + 2,5-Diamino-6-(5-phospho-D-ribosylamino)pyrimidin-4(3H)-one + 2 Orthophosphate (R00425, EC 3.5.4.25). Catalysed by GTP cyclohydrolase II: ribA (DR64_6983); 3,4-dihydroxy 2-butanone 4-phosphate synthase / GTP cyclohydrolase II: ribB (DR64_3054).
2. 2,5-Diamino-6-(5-phospho-D-ribosylamino)pyrimidin-4(3H)-one => 5-Amino-6-(5'-phosphoribosylamino)uracil. 2,5-Diamino-6-(5-phospho-D-ribosylamino)pyrimidin-4(3H)-one + H2O <=> 5-Amino-6-(5'-phosphoribosylamino)uracil + Ammonia (R03459, EC 3.5.4.26). Catalysed by diaminohydroxyphosphoribosylaminopyrimidine deaminase / 5-amino-6-(5-phosphoribosylamino)uracil reductase: ribD (DR64_3056).
3. 5-Amino-6-(5'-phosphoribosylamino)uracil => 5-Amino-6-(5'-phospho-D-ribitylamino)uracil. 5-Amino-6-(5'-phospho-D-ribitylamino)uracil + NADP+ <=> 5-Amino-6-(5'-phosphoribosylamino)uracil + NADPH + H+ (R03458, EC 1.1.1.193). Catalysed by diaminohydroxyphosphoribosylaminopyrimidine deaminase / 5-amino-6-(5-phosphoribosylamino)uracil reductase: ribD.
4. 5-Amino-6-(5'-phospho-D-ribitylamino)uracil => 5-Amino-6-(1-D-ribitylamino)uracil. Reaction R07280. No gene is listed for this step.
5. New starting compound: D-Ribulose 5-phosphate => L-3,4-Dihydroxybutan-2-one 4-phosphate. D-Ribulose 5-phosphate <=> L-3,4-Dihydroxybutan-2-one 4-phosphate + Formate (R07281, EC 4.1.99.12). Catalysed by 3,4-dihydroxy 2-butanone 4-phosphate synthase: ribB (DR64_2803), ribB (DR64_7498); 3,4-dihydroxy 2-butanone 4-phosphate synthase / GTP cyclohydrolase II: ribB.
6. 5-Amino-6-(1-D-ribitylamino)uracil + L-3,4-Dihydroxybutan-2-one 4-phosphate => 6,7-Dimethyl-8-(D-ribityl)lumazine. 5-Amino-6-(1-D-ribitylamino)uracil + L-3,4-Dihydroxybutan-2-one 4-phosphate <=> 6,7-Dimethyl-8-(D-ribityl)lumazine + 2 H2O + Orthophosphate (R04457, EC 2.5.1.78). Catalysed by 6,7-dimethyl-8-ribityllumazine synthase: ribH (DR64_3053).
7. 6,7-Dimethyl-8-(D-ribityl)lumazine => Riboflavin. 2 6,7-Dimethyl-8-(D-ribityl)lumazine <=> Riboflavin + 5-Amino-6-(1-D-ribitylamino)uracil (R00066, EC 2.5.1.9). Catalysed by riboflavin synthase: ribE (DR64_3055).
8. Riboflavin => FMN. ATP + Riboflavin <=> ADP + FMN (R00549, EC 2.7.1.26). Catalysed by riboflavin kinase / FMN adenylyltransferase: ribF (DR64_2973).
9. FMN => FAD. ATP + FMN <=> Diphosphate + FAD (R00161, EC 2.7.7.2). Catalysed by riboflavin kinase / FMN adenylyltransferase: ribF.

Reaction sequence 18 (genes listed for only part of it)
1. L-Glutamyl-tRNA(Glu) => (S)-4-Amino-5-oxopentanoate. Reaction R04109 (hemA), as in step 2 of reaction sequence 1.
2. (S)-4-Amino-5-oxopentanoate => 5-Aminolevulinate. Reaction R02272 (hemL), as in step 3 of reaction sequence 1.
3. 5-Aminolevulinate => Porphobilinogen. Reaction R00036 (DR64_2514), as in step 4 of reaction sequence 1.
4. Porphobilinogen => Hydroxymethylbilane. Reaction R00084 (hemC), as in step 5 of reaction sequence 1.
5. Hydroxymethylbilane => Uroporphyrinogen III. Reaction R03165 (DR64_1110), as in step 6 of reaction sequence 1.
6. Uroporphyrinogen III => Coproporphyrinogen III. Reaction R03197 (hemE), as in step 7 of reaction sequence 1.
7. Coproporphyrinogen III => Coproporphyrin III. Coproporphyrinogen III + 3 Oxygen <=> Coproporphyrin III + 3 Hydrogen peroxide (R04178, EC 1.3.3.15). Catalysed by protoporphyrinogen/coproporphyrinogen III oxidase: DR64_6435, DR64_8687.
8. Coproporphyrin III => Fe-coproporphyrin III. Fe-coproporphyrin III + 2 H+ <=> Coproporphyrin III + Fe2+ (R11329, EC 4.99.1.9). Catalysed by protoporphyrin/coproporphyrin ferrochelatase: hemH.
9. Fe-coproporphyrin III => Heme. Reaction R11522. No gene is listed for this step.

Reaction sequence 19 (genes listed for only part of it)
1. L-Tryptophan => L-Formylkynurenine. L-Tryptophan + Oxygen <=> L-Formylkynurenine (R00678, EC 1.13.11.11). Catalysed by tryptophan 2,3-dioxygenase: kynA (DR64_2901).
2. L-Formylkynurenine => L-Kynurenine. L-Formylkynurenine + H2O <=> Formate + L-Kynurenine (R01959, EC 3.5.1.9). Catalysed by arylformamidase: DR64_7822; arylformamidase: kynB (DR64_2903).
3. L-Kynurenine => 3-Hydroxy-L-kynurenine. Reaction R01960. No gene is listed for this step.
4. 3-Hydroxy-L-kynurenine => 3-Hydroxyanthranilate. 3-Hydroxy-L-kynurenine + H2O <=> 3-Hydroxyanthranilate + L-Alanine (R02668, EC 3.7.1.3). Catalysed by kynureninase: kynU (DR64_2902).
5. 3-Hydroxyanthranilate => 2-Amino-3-carboxymuconate semialdehyde. Reaction R02665. No gene is listed for this step.
6. 2-Amino-3-carboxymuconate semialdehyde => Quinolinate. Quinolinate + H2O <=> 2-Amino-3-carboxymuconate semialdehyde (R04293). Non-enzymatic.
7. Quinolinate => Nicotinate D-ribonucleotide. Reaction R03348 (nadC), as in step 3 of reaction sequence 4.
8. Nicotinate D-ribonucleotide => Deamino-NAD+. Reaction R03005 (DR64_965), as in step 4 of reaction sequence 4.
9. Deamino-NAD+ => NAD+. Reaction R00189 (nadE), as in step 5 of reaction sequence 4. Alternatively: Reaction R00257 (nadE), as in step 5 of reaction sequence 4.

Reaction sequence 20
1. L-Glutamine => Carbamoyl phosphate. 2 ATP + L-Glutamine + HCO3- + H2O <=> 2 ADP + Orthophosphate + L-Glutamate + Carbamoyl phosphate (R00575, EC 6.3.5.5). Catalysed by carbamoyl-phosphate synthase large subunit: carB (DR64_3415); carbamoyl-phosphate synthase small subunit: carA (DR64_3414).
2. Carbamoyl phosphate => N-Carbamoyl-L-aspartate. Carbamoyl phosphate + L-Aspartate <=> Orthophosphate + N-Carbamoyl-L-aspartate (R01397, EC 2.1.3.2). Catalysed by aspartate carbamoyltransferase catalytic subunit: pyrB (DR64_1485), pyrB (DR64_7409).
3. N-Carbamoyl-L-aspartate => (S)-Dihydroorotate. (S)-Dihydroorotate + H2O <=> N-Carbamoyl-L-aspartate (R01993, EC 3.5.2.3). Catalysed by dihydroorotase: pyrC (DR64_1484), pyrC (DR64_2772), DR64_6372.
4. (S)-Dihydroorotate => Orotate. (S)-Dihydroorotate + Quinone <=> Orotate + Hydroquinone (R01868, EC 1.3.5.2). Catalysed by dihydroorotate dehydrogenase: pyrD (DR64_201).
5. Orotate + 5-Phospho-alpha-D-ribose 1-diphosphate => Orotidine 5'-phosphate. Orotidine 5'-phosphate + Diphosphate <=> Orotate + 5-Phospho-alpha-D-ribose 1-diphosphate (R01870, EC 2.4.2.10). Catalysed by orotate phosphoribosyltransferase: DR64_2443.
6. Orotidine 5'-phosphate => UMP. Orotidine 5'-phosphate <=> UMP + CO2 (R00965, EC 4.1.1.23). Catalysed by orotidine-5'-phosphate decarboxylase: pyrF (DR64_2727).

Reaction sequence 21 (genes listed for only part of it)
1. Sulfur-carrier protein => Adenylyl-[sulfur-carrier protein]. Reaction R07459. No gene is listed for this step.
2. Adenylyl-[sulfur-carrier protein] => Thiocarboxy-[sulfur-carrier protein]. Reaction R07461. No gene is listed for this step.
3. New starting compound: Glycine => Iminoglycine. Glycine + Oxygen <=> Iminoglycine + Hydrogen peroxide (R07463, EC 1.4.3.19). Catalysed by glycine oxidase: DR64_2553.
4. 1-Deoxy-D-xylulose 5-phosphate + Iminoglycine + Thiocarboxy-[sulfur-carrier protein] => 2-[(2R,5Z)-2-Carboxy-4-methylthiazol-5(2H)-ylidene]ethyl phosphate. 1-Deoxy-D-xylulose 5-phosphate + Iminoglycine + Thiocarboxy-[sulfur-carrier protein] <=> 2-[(2R,5Z)-2-Carboxy-4-methylthiazol-5(2H)-ylidene]ethyl phosphate + Sulfur-carrier protein + 2 H2O (R10247, EC 2.8.1.10). Catalysed by thiazole synthase: DR64_2555.
5. 2-[(2R,5Z)-2-Carboxy-4-methylthiazol-5(2H)-ylidene]ethyl phosphate => 2-(2-Carboxy-4-methylthiazol-5-yl)ethyl phosphate. Reaction R09977. No gene is listed for this step.
6. New starting compound: Aminoimidazole ribotide => 4-Amino-2-methyl-5-(phosphooxymethyl)pyrimidine. Aminoimidazole ribotide + S-Adenosyl-L-methionine <=> 4-Amino-2-methyl-5-(phosphooxymethyl)pyrimidine + 5'-Deoxyadenosine + L-Methionine + Formate + CO (R03472, EC 4.1.99.17). Catalysed by phosphomethylpyrimidine synthase: thiC (DR64_3614).
7. 4-Amino-2-methyl-5-(phosphooxymethyl)pyrimidine => 4-Amino-5-hydroxymethyl-2-methylpyrimidine diphosphate. ATP + 4-Amino-2-methyl-5-(phosphooxymethyl)pyrimidine <=> ADP + 4-Amino-5-hydroxymethyl-2-methylpyrimidine diphosphate (R04509, EC 2.7.4.7). Catalysed by hydroxymethylpyrimidine/phosphomethylpyrimidine kinase: DR64_1491, thiD (DR64_3823).
8. 4-Amino-5-hydroxymethyl-2-methylpyrimidine diphosphate + 2-(2-Carboxy-4-methylthiazol-5-yl)ethyl phosphate => Thiamin monophosphate. 4-Amino-5-hydroxymethyl-2-methylpyrimidine diphosphate + 2-(2-Carboxy-4-methylthiazol-5-yl)ethyl phosphate <=> Thiamin monophosphate + Diphosphate + CO2 (R10712, EC 2.5.1.3). Catalysed by thiamine-phosphate pyrophosphorylase: thiE (DR64_2556).
9. Thiamin monophosphate => Thiamin diphosphate. ATP + Thiamin monophosphate <=> ADP + Thiamin diphosphate (R00617, EC 2.7.4.16). Catalysed by thiamine-monophosphate kinase: thiL (DR64_2731).

Reaction sequence 22 (genes listed for only part of it)
1. D-Erythrose 4-phosphate <=> 4-Phospho-D-erythronate. Reaction R01825. No gene is listed for this step.
2. 4-Phospho-D-erythronate <=> 2-Oxo-3-hydroxy-4-phosphobutanoate. Reaction R04210. No gene is listed for this step.
3. 2-Oxo-3-hydroxy-4-phosphobutanoate <=> O-Phospho-4-hydroxy-L-threonine. O-Phospho-4-hydroxy-L-threonine + 2-Oxoglutarate <=> 2-Oxo-3-hydroxy-4-phosphobutanoate + L-Glutamate (R05085, EC 2.6.1.52). Catalysed by phosphoserine aminotransferase: serC (DR64_3137).
4. O-Phospho-4-hydroxy-L-threonine => 2-Amino-3-oxo-4-phosphonooxybutyrate. O-Phospho-4-hydroxy-L-threonine + NAD+ <=> 2-Amino-3-oxo-4-phosphonooxybutyrate + NADH + H+ (R05681, EC 1.1.1.262). Catalysed by 4-hydroxythreonine-4-phosphate dehydrogenase: pdxA (DR64_1699).
5. 2-Amino-3-oxo-4-phosphonooxybutyrate => 3-Amino-2-oxopropyl phosphate. 2-Amino-3-oxo-4-phosphonooxybutyrate <=> 3-Amino-2-oxopropyl phosphate + CO2 (R07406, EC 1.1.1.262). Catalysed by 4-hydroxythreonine-4-phosphate dehydrogenase: pdxA.
6. 3-Amino-2-oxopropyl phosphate => Pyridoxine phosphate. 3-Amino-2-oxopropyl phosphate + 1-Deoxy-D-xylulose 5-phosphate <=> Pyridoxine phosphate + Orthophosphate + 2 H2O (R05838, EC 2.6.99.2). Catalysed by pyridoxine 5-phosphate synthase: pdxJ (DR64_3251).
7. Pyridoxine phosphate => Pyridoxal phosphate. Pyridoxine phosphate + Oxygen <=> Hydrogen peroxide + Pyridoxal phosphate (R00278, EC 1.4.3.5). Catalysed by pyridoxamine 5'-phosphate oxidase: pdxH (DR64_2909).

Reaction sequence 23 (genes listed for only part of it)
1. Tetrahydrofolate => 5,10-Methylenetetrahydrofolate. 5,10-Methylenetetrahydrofolate + Glycine + H2O <=> Tetrahydrofolate + L-Serine (R00945, EC 2.1.2.1). Catalysed by glycine hydroxymethyltransferase: DR64_1590, glyA2 (DR64_6888).
2. 5,10-Methylenetetrahydrofolate <=> 5,10-Methenyltetrahydrofolate. 5,10-Methylenetetrahydrofolate + NADP+ <=> 5,10-Methenyltetrahydrofolate + NADPH (R01220, EC 1.5.1.5). Catalysed by methylenetetrahydrofolate dehydrogenase (NADP+) / methenyltetrahydrofolate cyclohydrolase: DR64_3697.
3. 5,10-Methenyltetrahydrofolate <=> 10-Formyltetrahydrofolate. 5,10-Methenyltetrahydrofolate + H2O <=> 10-Formyltetrahydrofolate + H+ (R01655, EC 3.5.4.9). Catalysed by methylenetetrahydrofolate dehydrogenase (NADP+) / methenyltetrahydrofolate cyclohydrolase: DR64_3697.
4. 10-Formyltetrahydrofolate => Tetrahydrofolate. Reaction R00943. No gene is listed for this step.

Further reactions
* 2-Succinylbenzoyl-CoA => 1,4-Dihydroxy-2-naphthoyl-CoA. 2-Succinylbenzoyl-CoA <=> 1,4-Dihydroxy-2-naphthoyl-CoA + H2O (R07263, EC 4.1.3.36). Catalysed by naphthoate synthase: menB (DR64_8765).
* Demethylmenaquinol => Menaquinol. Demethylmenaquinol + S-Adenosyl-L-methionine <=> Menaquinol + S-Adenosyl-L-homocysteine (R09736, EC 2.1.1.163). Catalysed by demethylmenaquinone methyltransferase / 2-methoxy-6-polyprenyl-1,4-benzoquinol methylase: DR64_1727.
* D-Glucose 1-phosphate => UDP-glucose. UTP + D-Glucose 1-phosphate <=> Diphosphate + UDP-glucose (R00289, EC 2.7.7.9). Catalysed by UTP--glucose-1-phosphate uridylyltransferase: galU (DR64_3495), galU (DR64_4377), galU (DR64_7043), galU (DR64_8705).
* UDP-glucose => UDP-glucuronate. UDP-glucose + H2O + 2 NAD+ <=> UDP-glucuronate + 2 NADH + 2 H+ (R00286, EC 1.1.1.22). Catalysed by UDPglucose 6-dehydrogenase: DR64_3147, DR64_4395, DR64_8728.
* L-Gulonate => L-Gulono-1,4-lactone. L-Gulono-1,4-lactone + H2O <=> L-Gulonate (R02933, EC 3.1.1.17). Catalysed by gluconolactonase: DR64_4482, DR64_5942, DR64_7483.
* [5-(Aminomethyl)furan-3-yl]methyl phosphate => [5-(Aminomethyl)furan-3-yl]methyl diphosphate. [5-(Aminomethyl)furan-3-yl]methyl phosphate + ATP <=> [5-(Aminomethyl)furan-3-yl]methyl diphosphate + ADP (R11039, EC 2.7.4.31). Catalysed by 5-(aminomethyl)-3-furanmethanol phosphate kinase: DR64_4784.
* 3-Aminopropanal => beta-Alanine. 3-Aminopropanal + NAD+ + H2O <=> beta-Alanine + NADH + H+ (R00904, EC 1.2.1.3). Catalysed by aldehyde dehydrogenase (NAD+): DR64_1101, DR64_1296, DR64_4103, DR64_4478, DR64_4591, DR64_5051, DR64_6296, DR64_6705, DR64_6799, DR64_7727, DR64_8539.
* 8-Amino-7-(carboxyamino)nonanoate => Dethiobiotin. 8-Amino-7-(carboxyamino)nonanoate + ATP <=> Dethiobiotin + ADP + Orthophosphate (R12934, EC 6.3.3.3). Catalysed by dethiobiotin synthetase: bioD.
* Chorismate => 4-Amino-4-deoxychorismate. Chorismate + L-Glutamine <=> 4-Amino-4-deoxychorismate + L-Glutamate (R01716, EC 2.6.1.85). Catalysed by para-aminobenzoate synthetase / 4-amino-4-deoxychorismate lyase: pabB (DR64_1635).
* 4-Amino-4-deoxychorismate => 4-Aminobenzoate. 4-Amino-4-deoxychorismate <=> 4-Aminobenzoate + Pyruvate (R05553, EC 4.1.3.38). Catalysed by para-aminobenzoate synthetase / 4-amino-4-deoxychorismate lyase: pabB.
* Phylloquinone => Phylloquinol. Phylloquinone + NADH + H+ <=> Phylloquinol + NAD+ (R03816, EC 1.6.5.2). Catalysed by NAD(P)H dehydrogenase (quinone): DR64_4079, DR64_7411; NAD(P)H dehydrogenase (quinone): DR64_2440, wrbA (DR64_3513); NAD(P)H dehydrogenase (quinone): DR64_3298, DR64_5444.
* Heme => Heme O. Heme + H2O + trans,trans-Farnesyl diphosphate <=> Heme O + Diphosphate (R07411, EC 2.5.1.141). Catalysed by heme o synthase: cyoE (DR64_1839).
* Heme O => Heme A. Heme O + H2O + 2 Acceptor <=> Heme A + 2 Reduced acceptor (R07412, EC 1.17.99.9). Catalysed by heme a synthase: DR64_1840.
* GTP => 7,8-Dihydroneopterin 3'-triphosphate. GTP + H2O <=> 7,8-Dihydroneopterin 3'-triphosphate + Formate (R00424, EC 3.5.4.16). Catalysed by GTP cyclohydrolase IA: folE; GTP cyclohydrolase IB: folE2.
* 7,8-Dihydroneopterin 3'-triphosphate => 6-Pyruvoyltetrahydropterin. 7,8-Dihydroneopterin 3'-triphosphate <=> 6-Pyruvoyltetrahydropterin + Triphosphate (R04286, EC 4.2.3.12). Catalysed by 6-pyruvoyltetrahydropterin/6-carboxytetrahydropterin synthase: queD (DR64_2080).
* 4-Methyl-5-(2-phosphooxyethyl)thiazole + 4-Amino-5-hydroxymethyl-2-methylpyrimidine diphosphate => Thiamin monophosphate. 4-Amino-5-hydroxymethyl-2-methylpyrimidine diphosphate + 4-Methyl-5-(2-phosphooxyethyl)thiazole <=> Diphosphate + Thiamin monophosphate (R03223, EC 2.5.1.3). Catalysed by thiamine-phosphate pyrophosphorylase: thiE.
* Menaquinone => Menaquinol. Menaquinone + H+ + NADH <=> Menaquinol + NAD+ (R02964, EC 1.6.5.2). Catalysed by NAD(P)H dehydrogenase (quinone): DR64_4079, DR64_7411; NAD(P)H dehydrogenase (quinone): DR64_2440, wrbA; NAD(P)H dehydrogenase (quinone): DR64_3298, DR64_5444.
* NAD+ => NADP+. ATP + NAD+ <=> ADP + NADP+ (R00104, EC 2.7.1.23). Catalysed by NAD+ kinase: DR64_1643.
* Dihydrofolate <=> Folate. Dihydrofolate + NAD+ <=> Folate + NADH + H+ (R02235, EC 1.5.1.3). Catalysed by dihydrofolate reductase: dfrA, DR64_7231.
* Folate => Tetrahydrofolate. Tetrahydrofolate + 2 NAD+ <=> Folate + 2 NADH + 2 H+ (R00937, EC 1.5.1.3). Catalysed by dihydrofolate reductase: dfrA, DR64_7231.
* Tetrahydrofolate <=> THF-L-glutamate. ATP + Tetrahydrofolate + L-Glutamate <=> ADP + Orthophosphate + THF-L-glutamate (R00942, EC 6.3.2.17). Catalysed by dihydrofolate synthase / folylpolyglutamate synthase: folC.
* Folate => Tetrahydrofolate. Tetrahydrofolate + 2 NADP+ <=> Folate + 2 NADPH + 2 H+ (R00940, EC 1.5.1.3). Catalysed by dihydrofolate reductase: dfrA, DR64_7231.
* Dihydrofolate <=> Folate. Dihydrofolate + NADP+ <=> Folate + NADPH + H+ (R02236, EC 1.5.1.3). Catalysed by dihydrofolate reductase: dfrA, DR64_7231.
* 4-Amino-5-hydroxymethyl-2-methylpyrimidine => 4-Amino-2-methyl-5-(phosphooxymethyl)pyrimidine. ATP + 4-Amino-5-hydroxymethyl-2-methylpyrimidine <=> ADP + 4-Amino-2-methyl-5-(phosphooxymethyl)pyrimidine (R03471, EC 2.7.1.49). Catalysed by hydroxymethylpyrimidine/phosphomethylpyrimidine kinase: DR64_1491, thiD.
* Enzyme N6-(dihydrolipoyl)lysine <=> Enzyme N6-(lipoyl)lysine. Enzyme N6-(dihydrolipoyl)lysine + NAD+ <=> Enzyme N6-(lipoyl)lysine + NADH + H+ (R07618, EC 1.8.1.4). Catalysed by dihydrolipoyl dehydrogenase: lpdA (DR64_3704), lpdA (DR64_492), lpd3 (DR64_5912), lpdA (DR64_7594).
* Pyridoxal <=> Pyridoxal phosphate. ATP + Pyridoxal <=> ADP + Pyridoxal phosphate (R00174, EC 2.7.1.35). Catalysed by pyridoxine kinase: DR64_617.
* L-Methionine => S-Adenosyl-L-methionine. Orthophosphate + Diphosphate + S-Adenosyl-L-methionine <=> ATP + L-Methionine + H2O (R00177, EC 2.5.1.6). Catalysed by S-adenosylmethionine synthetase: metK (DR64_2048).
* Nicotinate => Nicotinate D-ribonucleotide. Nicotinate D-ribonucleotide + Diphosphate + ADP + Orthophosphate <=> Nicotinate + 5-Phospho-alpha-D-ribose 1-diphosphate + ATP + H2O + H+ (R01724, EC 6.3.4.21). Catalysed by nicotinate phosphoribosyltransferase: pncB (DR64_3215).
* Cob(I)alamin => Cobamide coenzyme. ATP + Cob(I)alamin <=> Triphosphate + Cobamide coenzyme (R01492, EC 2.5.1.17). Catalysed by cob(I)alamin adenosyltransferase: DR64_1652; cob(I)alamin adenosyltransferase: cobO.
* Pyridoxine <=> Pyridoxine phosphate. ATP + Pyridoxine <=> ADP + Pyridoxine phosphate (R01909, EC 2.7.1.35). Catalysed by pyridoxine kinase: DR64_617.
* 3-(4-Hydroxyphenyl)pyruvate => Homogentisate. 3-(4-Hydroxyphenyl)pyruvate + Oxygen <=> Homogentisate + CO2 (R02521, EC 1.13.11.27). Catalysed by 4-hydroxyphenylpyruvate dioxygenase: hppD (DR64_2448), DR64_5106.
* L-Cysteine => [Enzyme]-S-sulfanylcysteine. [Enzyme]-cysteine + L-Cysteine <=> [Enzyme]-S-sulfanylcysteine + L-Alanine (R07460, EC 2.8.1.7). Catalysed by cysteine desulfurase: iscS (DR64_3714), iscS (DR64_6750), nifS (DR64_6760).
* Reduced FMN => Dimethylbenzimidazole. Reduced FMN + Oxygen <=> Dimethylbenzimidazole + D-Erythrose 4-phosphate + H2O (R09083, EC 1.13.11.79). Catalysed by 5,6-dimethylbenzimidazole synthase: bluB (DR64_6965).
* 7,8-Dihydrobiopterin => Tetrahydrobiopterin. Tetrahydrobiopterin + NADP+ <=> 7,8-Dihydrobiopterin + NADPH + H+ (R11765, EC 1.5.1.3). Catalysed by dihydrofolate reductase: dfrA, DR64_7231.
* THF-polyglutamate <=> THF-polyglutamate. ATP + THF-polyglutamate(n) + L-Glutamate <=> ADP + Orthophosphate + THF-polyglutamate(n+1) (R04241, EC 6.3.2.17). Catalysed by dihydrofolate synthase / folylpolyglutamate synthase: folC.

The pathway described above: Biosynthesis of cofactors - Paraburkholderia xenovorans LB400
KEGG pathway bxb01240

Modules complete in this genome
* Tetrahydrofolate biosynthesis, GTP => THF (M00126)
* Adenine ribonucleotide biosynthesis, IMP => ADP,ATP (M00049)
* Pyrimidine ribonucleotide biosynthesis, UMP => UDP/UTP,CDP/CTP (M00052)
* NAD biosynthesis, aspartate => quinolinate => NAD (M00115)
* Ubiquinone biosynthesis, prokaryotes, chorismate (+ polyprenyl-PP) => ubiquinol (M00117)
* Glutathione biosynthesis, glutamate => glutathione (M00118)
* Pantothenate biosynthesis, valine/L-aspartate => pantothenate (M00119)
* Coenzyme A biosynthesis, pantothenate => CoA (M00120)
* Heme biosynthesis, plants and bacteria, glutamate => heme (M00121)
* Cobalamin biosynthesis, cobyrinate a,c-diamide => cobalamin (M00122)
* Biotin biosynthesis, pimeloyl-ACP/CoA => biotin (M00123)
* Lipoic acid biosynthesis, plants and bacteria, octanoyl-ACP => dihydrolipoyl-E2/H (M00881)
* Molybdenum cofactor biosynthesis, GTP => molybdenum cofactor (M00880)
